Organism: Homo sapiens
Category: Metabolic

## Description
A triglyceride (TG, triacylglycerol, TAG, or triacylglyceride) is an ester derived from glycerol and three fatty acids. Triglycerides are the main constituents of body fat in humans and other animals, as well as vegetable fat. They are also present in the blood to enable the bidirectional transference of adipose fat and blood glucose from the liver, and are a major component of human skin oils. (Wikipedia) De novo biosynthesis of triglycerides is also known as the phosphatidic acid pathway, and it is mainly associated with the liver and adipose tissue. All membrane-localized enzymes are coloured dark green in the image. First, dihydroxyacetone phosphate (or glycerone phosphate) from glycolysis is used by the cytosolic enzyme glycerol-3-phosphate dehydrogenase [NAD(+)] to synthesize sn-glycerol 3-phosphate. Second, the mitochondrial outer membrane enzyme glycerol-3-phosphate acyltransferase esterifies an acyl-group to the sn-1 position of sn-glycerol 3-phosphate to form 1-acyl-sn-glycerol 3-phosphate (lysophosphatidic acid or LPA). The next three steps are localized to the endoplasmic reticulum membrane. The enzyme 1-acyl-sn-glycerol-3-phosphate acyltransferase converts LPA into phosphatidic acid (1,2-diacyl-sn-glycerol 3-phosphate) by esterifying an acyl-group to the sn-2 position of the glycerol backbone. Next, magnesium-dependent phosphatidate phosphatase catalyzes the conversion of phosphatidic acid into diacylglycerol. Last, the enzyme diacylglycerol O-acyltransferase synthesizes triacylglycerol from diacylglycerol and a fatty acyl-CoA.

## Reactions
1. NADH + Dihydroxyacetone phosphate + Hydrogen Ion => NAD + Glycerol 3-phosphate; catalysed by Glycerol-3-phosphate dehydrogenase [NAD(+)], cytoplasmic (GPD1)
2. Docosanoyl-CoA + Glycerol 3-phosphate => Coenzyme A + LPA(22:0/0:0); catalysed by Glycerol-3-phosphate acyltransferase 1, mitochondrial (GPAM)
3. Palmityl-CoA + LPA(22:0/0:0) => Coenzyme A + PA(22:0/16:0); catalysed by 1-acyl-sn-glycerol-3-phosphate acyltransferase alpha (AGPAT1)
4. Water + PA(22:0/16:0) => DG(22:0/16:0/0:0) + Phosphate; catalysed by Phosphatidate phosphatase LPIN1 (LPIN1)
5. Docosahexaenoyl-CoA + DG(22:0/16:0/0:0) => Coenzyme A + TG(22:0/16:0/22:6(4Z,7Z,10Z,13Z,16Z,19Z)); catalysed by Diacylglycerol O-acyltransferase 1 (DGAT1)

## Linked pathways
Glycolysis via Dihydroxyacetone phosphate

## Proteins
Glycerol-3-phosphate acyltransferase 1, mitochondrial (GPAM, Q9HCL2); Glycerol-3-phosphate dehydrogenase [NAD(+)], cytoplasmic (GPD1, P21695); 1-acyl-sn-glycerol-3-phosphate acyltransferase alpha (AGPAT1, Q99943); Diacylglycerol O-acyltransferase 1 (DGAT1, O75907); Phosphatidate phosphatase LPIN1 (LPIN1, Q14693)

## Metabolites
Coenzyme A; DG(22:0/16:0/0:0); Dihydroxyacetone phosphate; Docosahexaenoyl-CoA; Docosanoyl-CoA; Glycerol 3-phosphate; Hydrogen Ion; LPA(22:0/0:0); NAD; NADH; PA(22:0/16:0); Palmityl-CoA; Phosphate; TG(22:0/16:0/22:6(4Z,7Z,10Z,13Z,16Z,19Z)); Water

## References
PMID 18238778, PMID 21873652, PMID 16214399, PMID 8944226, PMID 24549054, PMID 7772607, PMID 14702039, PMID 17974005

Pathway: De Novo Triacylglycerol Biosynthesis TG(22:0/16:0/22:6(4Z,7Z,10Z,13Z,16Z,19Z)) (SMP0019543, PW020418)